Biotin metabolism in Bacillus cereus BAG6X1 2
Subsystem of AGORA2 Bacillus cereus BAG6X1 2, a genome-scale metabolic model of Bacillus cereus BAG6X1 2, version 2.01. It holds 20 reactions and 16 genes.

reaction | equation | compartment | EC | gene rule | PMID
8-amino-7-oxononanoate synthase | L-alanine + H+ + Pimeloyl-CoA <-> 8-Amino-7-oxononanoate + CO2 + CoA | cytosol | 2.3.1.47 | - | -
adenosylmethionine-8-amino-7-oxononanoate transaminase | 8-Amino-7-oxononanoate + S-Adenosyl-L-methionine <-> S-Adenosyl-4-methylthio-2-oxobutanoate + 7,8-Diaminononanoate | cytosol | 2.6.1.62 | 1053195.3.1412.peg or 1053195.3.2986.peg or 1053195.3.3603.peg | -
dethiobiotin synthase | ATP + CO2 + 7,8-Diaminononanoate -> ADP + Dethiobiotin + 3 H+ + phosphate | cytosol | 6.3.3.3 | 1053195.3.3602.peg | -
Biotin synthase | S-Adenosyl-L-methionine + Dethiobiotin + Sulfur -> Biotin + 5-Deoxyadenosine + H+ + L-methionine | cytosol | 2.8.1.6 | 1053195.3.3598.peg | -
Biotin-amide amidohydrolase | Biotin amide + H2O <-> Biotin + Ammonium | cytosol | - | IEQ_RS09840 or WP_002115907.1 or WP_002119081.1 or IEQ_RS01890 | -
Biotin-[Acetyl Coenzyme A-Carboxylase] Ligase | ATP + Biotin + H+ -> Biotinyl-5-AMP + Diphosphate | cytosol | 6.2.1.11, 6.3.4.10, 6.3.4.11, 6.3.4.15, 6.3.4.9 | WP_002119430.1 or WP_002119527.1 | -
biotin-[acetyl-CoA-carboxylase] ligase, irreversible | Biotinyl-5-AMP + Diphosphate -> ATP + Biotin + H+ | cytosol | 6.2.1.11, 6.3.4.9, 6.3.4.10, 6.3.4.11, 6.3.4.15 | WP_002119527.1 or WP_002119430.1 | -
Holocarboxylase Synthestase (Biotin Protein Ligase) | Apocarboxylase (Lys residue) + Biotinyl-5-AMP -> AMP + Holocarboxylase (biotin covalent bound to Lys residue of apoC) + H+ | cytosol | - | WP_002119527.1 or WP_002119430.1 | -
biotin-carboxyl-carrier-protein:carbon-dioxide ligase (ADP-forming) | Holocarboxylase (biotin covalent bound to Lys residue of apoC) + ATP + Bicarbonate -> ADP + Carboxybiotin-carboxyl-carrier protein + H+ + phosphate | cytosol | - | (IEQ_RS17915 and IEQ_RS06785 and IEQ_RS17910 and unknown gene) or WP_002115581.1 | -
Biotinidase (Biotin) | Biocytin + H2O -> Biotin + L-lysine | cytosol | 3.5.1.12 | WP_002119081.1 or IEQ_RS01890 or IEQ_RS09840 or WP_002115907.1 | -
Malonyl-CoA methyltransferase BioC | S-Adenosyl-L-methionine + Malonyl-CoA -> S-Adenosyl-L-homocysteine + Malonyl-CoA methyl ester | cytosol | 2.1.1.197 | - | -
Malonyl-CoA condensation catalyzed by FabH | H+ + Malonyl-[acyl-carrier protein] + Malonyl-CoA methyl ester -> 3-ketoglutaryl-ACP methyl ester + CO2 + CoA | cytosol | - | - | -
3-ketoacyl-ACP-reductase (FabG) | 3-ketoglutaryl-ACP methyl ester + H+ + NADPH -> 3-hydroxyglutaryl-ACP methyl ester + NADP+ | cytosol | - | - | -
3-hydroxyacyl-ACP-dehydratase (FabZ) | 3-hydroxyglutaryl-ACP methyl ester -> Enoylglutaryl-ACP methyl ester + H2O | cytosol | - | - | -
Enoyl-ACP-reductase (FabI) | Enoylglutaryl-ACP methyl ester + H+ + NADPH -> Glutaryl-ACP methyl ester + NADP+ | cytosol | - | - | -
Glutaryl-ACP condensation catalyzed by FabB or FabF | Glutaryl-ACP methyl ester + H+ + Malonyl-[acyl-carrier protein] -> 3-ketopimeloyl-ACP methyl ester + acyl carrier protein + CO2 | cytosol | - | - | -
3-ketoacyl-ACP-reductase (FabG) | 3-ketopimeloyl-ACP methyl ester + H+ + NADPH -> 3-hydroxypimeloyl-ACP methyl ester + NADP+ | cytosol | - | - | -
3-hydroxyacyl-ACP-dehydratase (FabZ) | 3-hydroxypimeloyl-ACP methyl ester -> Enoylpimeloyl-ACP methyl ester + H2O | cytosol | - | - | -
Enoyl-ACP-reductase (FabI) | Enoylpimeloyl-ACP methyl ester + H+ + NADPH -> NADP+ + Pimeloyl-ACP methyl ester | cytosol | - | - | -
Cleavage of ester from pimeloyl-ACP methyl ester (BioH) | H2O + Pimeloyl-ACP methyl ester -> H+ + methanol + Pimeloyl-ACP | cytosol | 3.1.1.85 | 1053195.3.3600_4.peg | -